Path2Models BMID000000141608: Biotin metabolism
Organism: Desulfovibrio magneticus (strain ATCC 700980 / DSM 13731 / RS-1)
17 reactions and 16 genes.
The model assigns no subsystems; reactions are grouped by the KEGG pathway of their KEGG reaction, so a group may be only a fragment of its pathway. Arrows are two-way because the pipeline did not curate directions.

1. Biotinyl-5'-AMP:apo-[carboxylase] ligase (AMP-forming), EC 6.3.4.10, 6.3.4.11, 6.3.4.15, 6.3.4.9
   H(+) + AMP + Holo-[carboxylase] <=> biotinyl-5'-AMP + Apo-[carboxylase]  (intracellular)
   Genes: DMR_28120

2. biotin:CoA ligase (AMP-forming), EC 6.2.1.11, 6.3.4.10, 6.3.4.11, 6.3.4.15, 6.3.4.9
   H(+) + ATP + biotin <=> diphosphate(3-) + biotinyl-5'-AMP  (intracellular)
   Genes: DMR_28120

3. 6-Carboxyhyxanoate:CoA ligase (AMP-forming), EC 6.2.1.14
   diphosphate(3-) + AMP + pimeloyl-CoA(5-) <=> CoA + pimelate(2-) + ATP  (intracellular)
   Genes: MetaCyc_GHJL_1918_MONOMER

4. 7,8-Diaminononanoate:carbon-dioxide cyclo-ligase, EC 6.3.3.3
   3 H(+) + dethiobiotin(1-) + ADP + phosphate <=> 7,8-diaminononanoate cation + CO(2) + ATP  (intracellular)
   Genes: DMR_18990 or MetaCyc_GHJL_1920_MONOMER

5. 6-Carboxyhexanoyl-CoA:L-alanine C-carboxyhexanoyltransferase (decarboxylating), EC 2.3.1.47
   H(+) + L-alanine zwitterion + pimeloyl-CoA(5-) <=> 8-amino-7-oxononanoic acid zwitterion + CoA + CO(2)  (intracellular)
   Genes: DMR_18980 or MetaCyc_GHJL_1918_MONOMER

6. S-Adenosyl-L-methionine:8-amino-7-oxononanoate aminotransferase, EC 2.6.1.62
   8-amino-7-oxononanoic acid zwitterion + S-adenosyl-L-methionine <=> 7,8-diaminononanoate cation + S-adenosyl-4-methylthio-2-oxobutanoate  (intracellular)
   Genes: DMR_18970 or MetaCyc_GHJL_1919_MONOMER

7. RXN-11484.c, EC 2.3.1.47
   8-amino-7-oxononanoic acid zwitterion + CO(2) + holo-[acyl-carrier protein] <=> Pimelyl-[acyl-carrier protein] + L-alanine zwitterion  (intracellular)
   Genes: DMR_18980

8. glutaryl-[acp]-methyl-ester:malonyl-[acyl-carrier protein] C-acyltransferase (decarboxylating), EC 2.3.1.179, 2.3.1.41
   CO(2) + holo-[acyl-carrier protein] + 3-Ketopimeloyl-[acp] methyl ester <=> carboxyacetyl-[acyl-carrier protein] + Glutaryl-[acp] methyl ester  (intracellular)
   Genes: DMR_39980

9. glutaryl-[acp]-methyl-ester:NADP+ oxidoreductase, EC 1.3.1.10
   H(+) + NADPH + Enoylglutaryl-[acp] methyl ester <=> NADP(+) + Glutaryl-[acp] methyl ester  (intracellular)
   Genes: DMR_26340

10. 3-hydroxyglutaryl-[acp]-methyl-ester:NADP+ oxidoreductase, EC 1.1.1.100
   H(+) + NADPH + 3-Ketoglutaryl-[acp] methyl ester <=> NADP(+) + 3-Hydroxyglutaryl-[acp] methyl ester  (intracellular)
   Genes: DMR_22790 or DMR_39960

11. 3-hydroxyglutaryl-[acp]-methyl-ester hydro-lyase, EC 4.2.1.59
   H2O + Enoylglutaryl-[acp] methyl ester <=> 3-Hydroxyglutaryl-[acp] methyl ester  (intracellular)
   Genes: DMR_38560

12. 3-hydroxypimeloyl-[acp]-methyl-ester:NADP+ oxidoreductase, EC 1.1.1.100
   H(+) + NADPH + 3-Ketopimeloyl-[acp] methyl ester <=> NADP(+) + 3-Hydroxypimeloyl-[acp] methyl ester  (intracellular)
   Genes: DMR_22790 or DMR_39960

13. 3-hydroxypimeloyl-[acp]-methyl-ester hydro-lyase, EC 4.2.1.59
   H2O + Enoylpimeloyl-[acp] methyl ester <=> 3-Hydroxypimeloyl-[acp] methyl ester  (intracellular)
   Genes: DMR_38560

14. pimelyl-[acyl-carrier protein]-methyl-ester:NADP+ oxidoreductase, EC 1.3.1.10
   H(+) + NADPH + Enoylpimeloyl-[acp] methyl ester <=> Pimelyl-[acyl-carrier protein] methyl ester + NADP(+)  (intracellular)
   Genes: DMR_26340

15. S-adenosyl-L-methionine:malonyl-CoA O-methyltransferase, EC 2.1.1.197
   H(+) + S-adenosyl-L-homocysteine + Malonyl-[acp] methyl ester <=> S-adenosyl-L-methionine + carboxyacetyl-[acyl-carrier protein]  (intracellular)
   Genes: DMR_18950

16. dethiobiotin:sulfur sulfurtransferase, EC 2.8.1.6
   2 H(+) + dethiobiotin(1-) + 2 S-adenosyl-L-methionine + 2 e(-) + a sulfur acceptor <=> biotin + 2 5'-deoxyadenosine + 2 L-methionine zwitterion  (intracellular)
   Genes: DMR_01800 or DMR_33650 or DMR_37150

17. malonyl-[acyl-carrier protein]-methyl-ester:malonyl-[acyl-carrier protein] C-acyltransferase, EC 2.3.1.179, 2.3.1.41
   CO(2) + holo-[acyl-carrier protein] + 3-Ketoglutaryl-[acp] methyl ester <=> carboxyacetyl-[acyl-carrier protein] + Malonyl-[acp] methyl ester  (intracellular)
   Genes: DMR_39980